bin_134 (David-Lee86/min-com-choc): 5-aminoimidazole ribonucleotide biosynthesis I
Organism: an organism or community that the file does not name
5 reactions and 3 genes.

1. 5-Phosphoribosylamine:pyrophosphate phosphoribosyltransferase (PRPPAMIDOTRANS-RXN)
   5-phospho-α-D-ribose 1-diphosphate + L-glutamine + H2O -> 5-phospho-β-D-ribosylamine + diphosphate + L-glutamate  (cytosol)

2. 5-Phospho-D-ribosylamine:glycine ligase (ADP-forming) (GLYRIBONUCSYN-RXN)
   5-phospho-β-D-ribosylamine + ATP + glycine -> H+ + ADP + phosphate + N1-(5-phospho-β-D-ribosyl)glycinamide  (cytosol)
   Genes: bin_134_contig485_2116_4536_-

3. 10-Formyltetrahydrofolate:5'-phosphoribosylglycinamide (GART-RXN)
   an N10-formyltetrahydrofolate + N1-(5-phospho-β-D-ribosyl)glycinamide -> a tetrahydrofolate + N2-formyl-N1-(5-phospho-β-D-ribosyl)glycinamide + H+  (cytosol)
   Genes: bin_134_contig446_8669_9487_-

4. 5'-Phosphoribosylformylglycinamide:L-glutamine amido-ligase (FGAMSYN-RXN)
   ATP + N2-formyl-N1-(5-phospho-β-D-ribosyl)glycinamide + L-glutamine + H2O -> H+ + L-glutamate + ADP + phosphate + 2-(formamido)-N1-(5-phospho-β-D-ribosyl)acetamidine  (cytosol)
   Genes: bin_134_contig474_104_514_-

5. 2-(Formamido)-N1-(5-phosphoribosyl)acetamidine cyclo-ligase (AIRS-RXN)
   ATP + 2-(formamido)-N1-(5-phospho-β-D-ribosyl)acetamidine -> H+ + ADP + phosphate + 5-amino-1-(5-phospho-β-D-ribosyl)imidazole  (cytosol)
   Genes: bin_134_contig485_2116_4536_-

Genes: bin_134_contig485_2116_4536_-, bin_134_contig474_104_514_-, bin_134_contig446_8669_9487_-